Cardiolipin Biosynthesis CL(18:4(6Z,9Z,12Z,15Z)/20:4(5Z,8Z,11Z,14Z)/22:5(7Z,10Z,13Z,16Z,19Z)/22:5(7Z,10Z,13Z,16Z,19Z)) (SMP0660801)

Organism: Rattus norvegicus
Category: Metabolite Pathway / Metabolic

Description
Cardiolipin (CL) is an important component of the inner mitochondrial membrane where it constitutes about 20% of the total lipid composition. It is essential for the optimal function of numerous enzymes that are involved in mitochondrial energy metabolism (Wikipedia). Cardiolipin biosynthesis occurs mainly in the mitochondria, but there also exists an alternative synthesis route for CDP-diacylglycerol that takes place in the endoplasmic reticulum. This second route may supplement this pathway. All membrane-localized enzymes are coloured dark green in the image. First, dihydroxyacetone phosphate (or glycerone phosphate) from glycolysis is used by the cytosolic enzyme glycerol-3-phosphate dehydrogenase [NAD(+)] to synthesize sn-glycerol 3-phosphate. Second, the mitochondrial outer membrane enzyme glycerol-3-phosphate acyltransferase esterifies an acyl-group to the sn-1 position of sn-glycerol 3-phosphate to form 1-acyl-sn-glycerol 3-phosphate (lysophosphatidic acid or LPA). Third, the enzyme 1-acyl-sn-glycerol-3-phosphate acyltransferase converts LPA into phosphatidic acid (PA or 1,2-diacyl-sn-glycerol 3-phosphate) by esterifying an acyl-group to the sn-2 position of the glycerol backbone. PA is then transferred to the inner mitochondrial membrane to continue cardiolipin synthesis. Fourth, magnesium-dependent phosphatidate cytidylyltransferase catalyzes the conversion of PA into CDP-diacylglycerol. Fifth, CDP-diacylglycerol--glycerol-3-phosphate 3-phosphatidyltransferase synthesizes phosphatidylglycerophosphate (PGP). Sixth, phosphatidylglycerophosphatase and protein-tyrosine phosphatase dephosphorylates PGP to form phosphatidylglycerol (PG). Last, cardiolipin synthase catalyzes the synthesis of cardiolipin by transferring a phosphatidyl group from a second CDP-diacylglycerol to PG. It requires a divalent metal cation cofactor.

References
PMID 15057822, PMID 22673903, PMID 15489334, PMID 15632090